1-Acyl-sn-glycero-3-phosphoethanolamine (N-C16:0) metabolism (SMP0693882)

Organism: Brevundimonas bacteroides
Category: Metabolite Pathway / Metabolic
Propagated by homology from SMP0653487

Description:
The metabolism of 1-Acyl-sn-glycero-3-phosphoethanolamine compounds represents a tightly coordinated sequence of biosynthetic and degradative processes that connect lipid metabolism with central carbon pathways such as glycolysis. The pathway typically begins with the formation of glycerol 3-phosphate, generated through the NADPH-dependent reduction of dihydroxyacetone phosphate (DHAP) by glycerol-3-phosphate dehydrogenase, linking the lipid pathway to glycolytic intermediates. This glycerol 3-phosphate then serves as a foundational scaffold for phospholipid biosynthesis. In the first acylation step, glycerol-3-phosphate acyltransferase transfers an acyl group from a corresponding acyl-CoA (such as lauroyl-, myristoyl-, or palmitoyl-CoA) to the sn-1 position, producing a lysophosphatidic acid (LysoPA) species. A second acyl chain, typically unsaturated, is added at the sn-2 position by 1-acylglycerol-3-phosphate O-acyltransferase, forming a fully acylated phosphatidic acid (PA). This PA is then activated by CDP-diglyceride synthetase using cytidine triphosphate (CTP) to yield CDP-diacylglycerol (CDP-DG), a key intermediate in the biosynthesis of phospholipids. Through the action of phosphatidylserine synthase, L-serine is incorporated to form phosphatidylserine (PS), which is subsequently decarboxylated by phosphatidylserine decarboxylase to produce phosphatidylethanolamine (PE). This PE can then undergo N-acylation of its ethanolamine headgroup, catalyzed by phospholipase A1, which transfers an additional acyl group (often saturated) from an acyl-CoA to form 1-Acyl-sn-glycero-3-phosphoethanolamine (N-acyl-PE). At this point, the N-acyl-PE molecule may function as a membrane-associated signaling or structural lipid. However, it can also be routed back into central metabolism. Glycerophosphoryl diester phosphodiesterase hydrolyzes the compound to yield 1-acyl-sn-glycerol 3-phosphate, ethanolamine, and a proton. The liberated ethanolamine is further catabolized by ethanolamine ammonia-lyase, which converts it into acetaldehyde and ammonia. Acetaldehyde is then oxidized by acetaldehyde dehydrogenase in the presence of NAD⁺ and Coenzyme A to form acetyl-CoA, a core metabolic intermediate that feeds directly into the TCA cycle or glycolysis via the acetyl-CoA.